HOT1A3_DRAM_genome_annotated_KO_2023_05_03_10_00_30_nogap_model_SEED_model (wosnat/HOT1A3-model): Purine metabolism
Organism: an organism or community that the file does not name
75 reactions and 55 genes.
The model file names no subsystems; reactions are grouped by the subsystem or pathway that their identifiers have in BiGG, VMH, KEGG or MetaCyc, so a group may be only a fragment of its pathway.

1. ATP phosphohydrolase (protein-secreting) (rxn00062_c0), EC 3.6.1.15, 3.6.1.3, 3.6.1.5
   H2O + ATP → ADP + Phosphate + H+  (cytosol_0)
   Genes: ACZ81_RS03565

2. XTP pyrophosphohydrolase (rxn01962_c0), EC 3.6.1.-, 3.6.1.19, 3.6.1.66
   H2O + XTP → PPi + 2 H+ + XMP  (cytosol_0)
   Genes: ACZ81_RS04510

3. Xanthosine-5'-phosphate:L-glutamine amido-ligase (AMP-forming) (rxn00917_c0), EC 6.3.5.2
   H2O + ATP + L-Glutamine + XMP → PPi + AMP + L-Glutamate + 3 H+ + GMP  (cytosol_0)
   Genes: ACZ81_RS13425

4. Guanosine 5'-monophosphate phosphohydrolase (rxn00913_c0), EC 3.1.3.5
   H2O + GMP → Phosphate + Guanosine  (cytosol_0)
   Genes: ACZ81_RS19360

5. guanosine phosphate alpha D ribosyltransferase (rxn01548_c0), EC 2.4.2.1, 2.4.2.15
   Phosphate + Guanosine ⇌ Guanine + Ribose 1-phosphate  (cytosol_0)
   Genes: ACZ81_RS05325

6. GMP diphosphate 5 phospho alpha D ribosyltransferase (rxn00915_c0), EC 2.4.2.22, 2.4.2.7, 2.4.2.8
   PRPP + Guanine → PPi + H+ + GMP  (cytosol_0)
   Genes: ACZ81_RS12820

7. ATP GMP phosphotransferase (rxn00239_c0), EC 2.7.4.8
   ATP + H+ + GMP ⇌ ADP + GDP  (cytosol_0)
   Genes: ACZ81_RS00535

8. Guanine aminohydrolase (rxn01225_c0), EC 3.5.4.3
   H2O + H+ + Guanine → NH3 + XAN  (cytosol_0)
   Genes: ACZ81_RS07780

9. hypoxanthine NAD plus oxidoreductase (rxn01297_c0), EC 1.17.1.4
   H2O + NAD + HYXN ⇌ NADH + H+ + XAN  (cytosol_0)
   Genes: ACZ81_RS07800 or ACZ81_RS14175 or ACZ81_RS14185 or ACZ81_RS07805 or ACZ81_RS14180

10. xanthine:NAD+ oxidoreductase (rxn01522_c0), EC 1.1.1.204, 1.17.1.4
   H2O + NAD + XAN → NADH + H+ + Urate  (cytosol_0)
   Genes: ACZ81_RS07800 or ACZ81_RS14185 or ACZ81_RS14180 or ACZ81_RS07805 or ACZ81_RS14175

11. Xanthosine:orthophosphate ribosyltransferase (rxn01649_c0), EC 2.4.2.-, 2.4.2.1
   Phosphate + Xanthosine ⇌ XAN + Ribose 1-phosphate  (cytosol_0)
   Genes: ACZ81_RS05325

12. inosine phosphate alpha D ribosyltransferase (rxn01358_c0), EC 2.4.2.1, 2.4.2.15
   Phosphate + Inosine ⇌ HYXN + Ribose 1-phosphate  (cytosol_0)
   Genes: ACZ81_RS05325

13. Adenosine phosphate alpha D ribosyltransferase (rxn01138_c0), EC 2.4.2.1
   Phosphate + Adenosine ⇌ Adenine + Ribose 1-phosphate  (cytosol_0)
   Genes: ACZ81_RS05325

14. Adenine aminohydrolase (rxn00926_c0), EC 3.5.4.2
   H2O + H+ + Adenine → NH3 + HYXN  (cytosol_0)
   Genes: ACZ81_RS07830 or ACZ81_RS15165

15. AMP phosphoribohydrolase (rxn00131_c0), EC 3.2.2.4
   H2O + AMP ⇌ ribose-5-phosphate + Adenine  (cytosol_0)
   Genes: ACZ81_RS04755

16. AMP diphosphate phospho D ribosyltransferase (rxn00139_c0), EC 2.4.2.7, 2.4.2.8
   PRPP + Adenine → PPi + AMP + H+  (cytosol_0)
   Genes: ACZ81_RS12820

17. Xanthosine-5'-phosphate:ammonia ligase (AMP-forming) (rxn00916_c0), EC 6.3.4.1, 6.3.5.2
   ATP + NH3 + XMP → PPi + AMP + 3 H+ + GMP  (cytosol_0)
   Genes: ACZ81_RS13425

18. Xanthosine 5'-phosphate phosphohydrolase (rxn01961_c0), EC 3.1.3.5
   H2O + XMP → Phosphate + Xanthosine  (cytosol_0)
   Genes: ACZ81_RS19360

19. IMP:NAD+ oxidoreductase (rxn00834_c0), EC 1.1.1.205
   H2O + NAD + IMP ⇌ NADH + H+ + XMP  (cytosol_0)
   Genes: ACZ81_RS13430

20. ATP:AMP phosphotransferase (rxn00097_c0), EC 2.7.4.3
   2 ADP → ATP + AMP + H+  (cytosol_0)
   Genes: ACZ81_RS12780

21. dGTP pyruvate 2 O phosphotransferase (rxn01354_c0), EC 2.7.1.40
   Pyruvate + dGTP ⇌ Phosphoenolpyruvate + H+ + dGDP  (cytosol_0)
   Genes: ACZ81_RS11765

22. dATP pyruvate 2 O phosphotransferase (rxn00840_c0), EC 2.7.1.40
   Pyruvate + dATP ⇌ Phosphoenolpyruvate + H+ + dADP  (cytosol_0)
   Genes: ACZ81_RS11765

23. ATP dAMP phosphotransferase (rxn01127_c0), EC 2.7.4.11, 2.7.4.3
   ATP + H+ + dAMP ⇌ ADP + dADP  (cytosol_0)
   Genes: ACZ81_RS12780

24. ATP:(d)GMP phosphotransferase (rxn01509_c0), EC 2.7.4.12, 2.7.4.8
   ATP + H+ + dGMP ⇌ ADP + dGDP  (cytosol_0)
   Genes: ACZ81_RS00535

25. ATP ADP phosphatransferase (rxn14003_c0)
   ⇌
   Genes: ACZ81_RS13495

26. ATP GDP phosphotransferase (rxn00237_c0), EC 2.7.4.6
   ATP + GDP ⇌ ADP + GTP  (cytosol_0)
   Genes: ACZ81_RS13495

27. Adenosine 5'-monophosphate phosphohydrolase (rxn00132_c0), EC 3.1.3.5
   H2O + AMP → Phosphate + Adenosine  (cytosol_0)
   Genes: ACZ81_RS19360

28. Adenosine aminohydrolase (rxn01137_c0), EC 3.5.4.4
   H2O + H+ + Adenosine → NH3 + Inosine  (cytosol_0)
   Genes: ACZ81_RS07870 or ACZ81_RS14300

29. dGTP triphosphohydrolase (rxn01352_c0), EC 3.1.5.1
   H2O + dGTP ⇌ Deoxyguanosine + Triphosphate  (cytosol_0)
   Genes: ACZ81_RS11250

30. P1 P4 bis5 adenosyl tetraphosphate nucleotidebisphosphohydrolase (rxn00095_c0), EC 3.6.1.41
   H2O + AppppA → 2 ADP  (cytosol_0)
   Genes: ACZ81_RS03480

31. ATP dGDP phosphotransferase (rxn01353_c0), EC 2.7.4.6
   ADP + dGTP → ATP + dGDP  (cytosol_0)
   Genes: ACZ81_RS13495

32. ADPribose ribophosphohydrolase (rxn00775_c0), EC 3.6.1.-, 3.6.1.13, 3.6.1.21
   H2O + ADPribose → AMP + 2 H+ + ribose-5-phosphate  (cytosol_0)
   Genes: ACZ81_RS19365 or ACZ81_RS02940 or ACZ81_RS07115

33. 2 Deoxyadenosine 5 diphosphate oxidized thioredoxin 2 oxidoreductase (rxn05231_c0), EC 1.17.4.1
   ADP + trdrd → H2O + dADP + trdox  (cytosol_0)
   Genes: ACZ81_RS10705 or ACZ81_RS10700

34. ATP:sulfate adenylyltransferase (rxn00379_c0), EC 2.7.7.4
   ATP + Sulfate → PPi + APS  (cytosol_0)
   Genes: ACZ81_RS06080 or ACZ81_RS06095

35. ATP:adenylylsulfate 3'-phosphotransferase (rxn00361_c0), EC 2.7.1.25
   ATP + APS → ADP + 3-phosphoadenylylsulfate + H+  (cytosol_0)
   Genes: ACZ81_RS06090

36. GTP diphosphate lyase cyclizing 3 5 cyclic GMP forming (rxn00307_c0), EC 4.6.1.1, 4.6.1.2
   GTP → PPi + H+ + cGMP  (cytosol_0)
   Genes: ACZ81_RS14140 or ACZ81_RS01835

37. ATP GTP 3 diphosphotransferase (rxn00303_c0), EC 2.7.6.5
   ATP + GTP → AMP + 2 H+ + Guanosine 5'-triphosphate,3'-diphosphate  (cytosol_0)
   Genes: ACZ81_RS00545

38. Guanosine 3'-diphosphate 5'-triphosphate 5'-phosphohydrolase (rxn02449_c0), EC 3.6.1.11, 3.6.1.40
   H2O + Guanosine 5'-triphosphate,3'-diphosphate → Phosphate + H+ + Guanosine 3',5'-bis(diphosphate)  (cytosol_0)
   Genes: ACZ81_RS04010 or ACZ81_RS02275

39. guanosine 3 5 bisdiphosphate 3 diphosphohydrolase (rxn00242_c0), EC 3.1.7.2
   H2O + Guanosine 3',5'-bis(diphosphate) → PPi + GDP  (cytosol_0)
   Genes: ACZ81_RS00545

40. ATP diphosphate lyase cyclizing 3 5 cyclic AMP forming (rxn00065_c0), EC 4.6.1.1
   ATP → PPi + H+ + cAMP  (cytosol_0)
   Genes: ACZ81_RS14140 or ACZ81_RS01835

41. Adenosine 3',5'-phosphate 5'-nucleotidohydrolase (rxn00140_c0), EC 3.1.4.17, 3.1.4.53
   H2O + cAMP ⇌ AMP + H+  (cytosol_0)
   Genes: ACZ81_RS02950

42. 2 Deoxyguanosine 5 triphosphate diphosphohydrolase (rxn01351_c0), EC 3.6.1.-, 3.6.1.19
   H2O + dGTP → PPi + 2 H+ + dGMP  (cytosol_0)
   Genes: ACZ81_RS04510

43. 2'-Deoxyguanosine 5'-monophosphate phosphohydrolase (rxn01445_c0), EC 3.1.3.5
   H2O + dGMP → Phosphate + Deoxyguanosine  (cytosol_0)
   Genes: ACZ81_RS11245 or ACZ81_RS19360

44. 2'-Deoxyadenosine 5'-monophosphate phosphohydrolase (rxn01507_c0), EC 3.1.3.5
   H2O + dAMP → Phosphate + Deoxyadenosine  (cytosol_0)
   Genes: ACZ81_RS19360 or ACZ81_RS11245

45. Deoxyadenosine aminohydrolase (rxn01858_c0), EC 3.5.4.4
   H2O + H+ + Deoxyadenosine → NH3 + Deoxyinosine  (cytosol_0)
   Genes: ACZ81_RS14300

46. GTP diphosphohydrolase diphosphate forming (rxn00301_c0), EC 3.6.1.19, 3.6.1.8
   H2O + GTP → PPi + 2 H+ + GMP  (cytosol_0)
   Genes: ACZ81_RS03565 or ACZ81_RS04510

47. 2 Deoxyguanosine 5 diphosphate oxidized thioredoxin 2 oxidoreductase (rxn05233_c0), EC 1.17.4.1
   GDP + trdrd → H2O + dGDP + trdox  (cytosol_0)
   Genes: ACZ81_RS10700 or ACZ81_RS10705

48. ATP diphosphohydrolase diphosphate forming (rxn00063_c0), EC 3.6.1.8
   H2O + ATP → PPi + AMP + 2 H+  (cytosol_0)
   Genes: ACZ81_RS03565

49. 5-Hydroxyisourate amidohydrolase (rxn04453_c0), EC 3.5.2.17
   H2O + 5-Hydroxyisourate → H+ + 5-Hydroxy-2-oxo-4-ureido-2,5-dihydro-1H-imidazole-5-carboxylate  (cytosol_0)
   Genes: ACZ81_RS07785

50. rxn04457 (rxn04457_c0)
   5-Hydroxy-2-oxo-4-ureido-2,5-dihydro-1H-imidazole-5-carboxylate → CO2 + (R)-Allantoin  (cytosol_0)
   Genes: unknown gene

51. 2 oxo 4 hydroxy 4 carboxy 5 ureidoimidazoline decarboxylase (rxn04456_c0), EC 4.1.1.-
   5-Hydroxy-2-oxo-4-ureido-2,5-dihydro-1H-imidazole-5-carboxylate → CO2 + Allantoin  (cytosol_0)
   Genes: ACZ81_RS07790

52. 5-hydroxy-2-oxo-4-ureido-2,5-dihydro-1H-imidazole-5-carboxylate carboxy-lyase [(S)-allantoin-forming] (rxn24134_c0), EC 4.1.1.97
   H+ + 5-Hydroxy-2-oxo-4-ureido-2,5-dihydro-1H-imidazole-5-carboxylate → CO2 + (S)-(+)-allantoin  (cytosol_0)
   Genes: ACZ81_RS07790

53. (S)(+)-Allantoin amidohydrolase (rxn15334_c0), EC 3.5.2.5
   H2O + (S)-(+)-allantoin → H+ + Allantoate  (cytosol_0)
   Genes: ACZ81_RS07815

54. allantoate amidinohydrolase (decarboxylating) (rxn01747_c0), EC 3.5.3.9
   H2O + 2 H+ + Allantoate → CO2 + NH3 + Ureidoglycine  (cytosol_0)
   Genes: ACZ81_RS07880

55. ATP dIDP phosphotransferase (rxn02517_c0), EC 2.7.4.6
   ATP + dIDP ⇌ ADP + dITP  (cytosol_0)
   Genes: ACZ81_RS13495

56. 2'-Deoxyinosine-5'-triphosphate pyrophosphohydrolase (rxn02518_c0), EC 3.6.1.-, 3.6.1.19
   H2O + dITP → PPi + 2 H+ + dIMP  (cytosol_0)
   Genes: ACZ81_RS04510

57. ATP dADP phosphotransferase (rxn00839_c0), EC 2.7.4.6
   ADP + dATP → ATP + dADP  (cytosol_0)
   Genes: ACZ81_RS13495

58. N6 1 2 dicarboxyethylAMP AMP lyase fumarate forming (rxn00800_c0), EC 4.3.2.2
   Adenylosuccinate ⇌ AMP + Fumarate  (cytosol_0)
   Genes: ACZ81_RS09180

59. 1 5 Phosphoribosyl 5 amino 4 N succinocarboxamide imidazole AMP lyase (rxn03136_c0), EC 4.3.2.2
   SAICAR ⇌ H+ + Fumarate + AICAR  (cytosol_0)
   Genes: ACZ81_RS09180

60. 1 5 Phosphoribosyl 5 amino 4 imidazolecarboxamide pyrophosphate phosphoribosyltransferase (rxn03039_c0), EC 2.4.2.7
   PPi + H+ + AICAR ⇌ PRPP + 5-Amino-4-imidazolecarboxyamide  (cytosol_0)
   Genes: ACZ81_RS12820

61. 5 phosphoribosylamine diphosphate phospho alpha D ribosyltransferase glutamate amidating (rxn00790_c0), EC 2.4.2.14
   H2O + L-Glutamine + PRPP → PPi + L-Glutamate + H+ + 5-Phosphoribosylamine  (cytosol_0)
   Genes: ACZ81_RS12265

62. 5-Phospho-D-ribosylamine:glycine ligase (ADP-forming) (rxn02895_c0), EC 6.3.4.13
   ATP + Glycine + 5-Phosphoribosylamine → ADP + Phosphate + H+ + GAR  (cytosol_0)
   Genes: ACZ81_RS19210

63. 10 Formyltetrahydrofolate 5 phosphoribosylglycinamide formyltransferase (rxn03004_c0), EC 2.1.2.2
   10-Formyltetrahydrofolate + GAR ⇌ H+ + Tetrahydrofolate + N-Formyl-GAR  (cytosol_0)
   Genes: ACZ81_RS10825

64. 10 Formyltetrahydrofolate 5 phosphoribosyl 5 amino 4 imidazolecarboxamide formyltransferase (rxn03137_c0), EC 2.1.2.3
   10-Formyltetrahydrofolate + AICAR ⇌ Tetrahydrofolate + FAICAR  (cytosol_0)
   Genes: ACZ81_RS19200

65. IMP 1,2-hydrolase (decyclizing) (rxn00832_c0), EC 2.1.2.3, 3.5.4.10
   H2O + IMP ⇌ FAICAR  (cytosol_0)
   Genes: ACZ81_RS19200

66. 5 Phosphoribosylformylglycinamide L glutamine amido ligase ADP forming (rxn03084_c0), EC 6.3.5.3
   H2O + ATP + L-Glutamine + N-Formyl-GAR → ADP + Phosphate + L-Glutamate + H+ + 5'-Phosphoribosylformylglycinamidine  (cytosol_0)
   Genes: ACZ81_RS04940

67. 2 Formamido N1 5 phosphoribosylacetamidine cyclo ligase ADP forming (rxn02937_c0), EC 6.3.3.1
   ATP + 5'-Phosphoribosylformylglycinamidine → ADP + Phosphate + H+ + AIR  (cytosol_0)
   Genes: ACZ81_RS10820

68. 5 amino 1 5 phospho D ribosylimidazole carbon dioxide ligase ADP forming (rxn05114_c0), EC 6.3.4.18
   ATP + H2CO3 + AIR → ADP + Phosphate + H+ + 5-phosphoribosyl-5-carboxyaminoimidazole  (cytosol_0)
   Genes: ACZ81_RS02315

69. 5-carboxyamino-1-(5-phospho-D-ribosyl)imidazole carboxymutase (rxn05115_c0), EC 5.4.99.18
   5-phosphoribosyl-5-carboxyaminoimidazole ⇌ 5'-Phosphoribosyl-4-carboxy-5-aminoimidazole  (cytosol_0)
   Genes: ACZ81_RS02310

70. 1 5 Phosphoribosyl 5 amino 4 carboxyimidazole L aspartate ligase ADP forming (rxn03147_c0), EC 6.3.2.6
   ATP + L-Aspartate + 5'-Phosphoribosyl-4-carboxy-5-aminoimidazole → ADP + Phosphate + H+ + SAICAR  (cytosol_0)
   Genes: ACZ81_RS10750

71. Inosine 5'-triphosphate pyrophosphohydrolase (rxn00514_c0), EC 3.6.1.-, 3.6.1.19, 3.6.1.8
   H2O + ITP → PPi + 2 H+ + IMP  (cytosol_0)
   Genes: ACZ81_RS03565 or ACZ81_RS04510

72. IMP:L-aspartate ligase (GDP-forming) (rxn00838_c0), EC 6.3.4.4
   GTP + L-Aspartate + IMP → Phosphate + GDP + 2 H+ + Adenylosuccinate  (cytosol_0)
   Genes: ACZ81_RS02370

73. Inosine 5'-monophosphate phosphohydrolase (rxn00831_c0), EC 3.1.3.5, 3.1.3.99
   H2O + IMP → Phosphate + Inosine  (cytosol_0)
   Genes: ACZ81_RS19360

74. ATP IDP phosphotransferase (rxn00515_c0), EC 2.7.4.6
   ATP + IDP ⇌ ADP + ITP  (cytosol_0)
   Genes: ACZ81_RS13495

75. ITP phosphohydrolase (rxn00513_c0), EC 3.6.1.-, 3.6.1.15, 3.6.1.5
   H2O + ITP → Phosphate + H+ + IDP  (cytosol_0)
   Genes: ACZ81_RS19355